AGORA2 Eubacterium siraeum V10Sc8a: Vitamin B2 metabolism
Organism: Eubacterium siraeum V10Sc8a
3 reactions and 2 genes.

1. GTP diphosphokinase, EC 2.7.6.5
   ATP + GTP -> AMP + Guanosine 3-diphosphate 5-triphosphate + H+  (cytosol)
   Genes: ES1_16740

2. Riboflavin Kinase, EC 2.7.1.26
   ATP + Riboflavin -> ADP + FMN + H+  (cytosol)
   Genes: 717961.3.898_19_17.peg

3. FMN Adenylyltransferase, EC 2.7.7.2
   ATP + FMN + H+ -> FAD + Diphosphate  (cytosol)
   Genes: 717961.3.898_19_17.peg

Genes: 717961.3.898_19_17.peg, ES1_16740